# Carbon fixation in photosynthetic organisms - Brachyspira pilosicoli P43/6/78
KEGG pathway bpip00710
Organism: Brachyspira pilosicoli P43/6/78 (Prokaryotes > Bacteria > Spirochaetota > Brachyspira)
The steps and any description are KEGG's general ones. This genome's genes are matched to them by orthology.
Only part of this genome's gene assignments is listed here.
Class: Metabolism > Energy metabolism

Reductive pentose phosphate cycle (Calvin cycle) (module M00165, partly present):
1. CO2 + D-Ribulose 1,5-bisphosphate => 3-Phospho-D-glycerate. Reaction R00024.
2. 3-Phospho-D-glycerate => 3-Phospho-D-glyceroyl phosphate. ATP + 3-Phospho-D-glycerate <=> ADP + 3-Phospho-D-glyceroyl phosphate (R01512, EC 2.7.2.3). Catalysed by phosphoglycerate kinase: BPP43_00990.
3. 3-Phospho-D-glyceroyl phosphate => D-Glyceraldehyde 3-phosphate. D-Glyceraldehyde 3-phosphate + Orthophosphate + NAD+ <=> 3-Phospho-D-glyceroyl phosphate + NADH + H+ (R01061, EC 1.2.1.12). Catalysed by glyceraldehyde 3-phosphate dehydrogenase (phosphorylating): BPP43_00995.
4. D-Glyceraldehyde 3-phosphate <=> Glycerone phosphate (R01015, EC 5.3.1.1). Catalysed by triosephosphate isomerase (TIM): BPP43_11870.
5. D-Glyceraldehyde 3-phosphate + Glycerone phosphate => D-Fructose 1,6-bisphosphate. D-Fructose 1,6-bisphosphate <=> Glycerone phosphate + D-Glyceraldehyde 3-phosphate (R01068, EC 4.1.2.13). Catalysed by fructose-bisphosphate aldolase, class II: BPP43_07185.
6. D-Fructose 1,6-bisphosphate => D-Fructose 6-phosphate. D-Fructose 1,6-bisphosphate + H2O <=> D-Fructose 6-phosphate + Orthophosphate (R00762, EC 3.1.3.11). Catalysed by fructose-1,6-bisphosphatase III: BPP43_10750.
7. D-Fructose 6-phosphate + D-Glyceraldehyde 3-phosphate <=> D-Erythrose 4-phosphate + D-Xylulose 5-phosphate (R01067, EC 2.2.1.1). Catalysed by transketolase: BPP43_09620, BPP43_09625.
8. D-Erythrose 4-phosphate + Glycerone phosphate => Sedoheptulose 1,7-bisphosphate. Sedoheptulose 1,7-bisphosphate <=> Glycerone phosphate + D-Erythrose 4-phosphate (R01829, EC 4.1.2.13). Catalysed by fructose-bisphosphate aldolase, class II: BPP43_07185.
9. From the product of step 7: D-Erythrose 4-phosphate + D-Fructose 6-phosphate => Sedoheptulose 7-phosphate + D-Glyceraldehyde 3-phosphate. Sedoheptulose 7-phosphate + D-Glyceraldehyde 3-phosphate <=> D-Erythrose 4-phosphate + D-Fructose 6-phosphate (R08575, EC 2.2.1.2). Catalysed by transaldolase: BPP43_09580.
10. From the product of step 8: Sedoheptulose 1,7-bisphosphate => Sedoheptulose 7-phosphate. Reaction R01845.
11. Sedoheptulose 7-phosphate + D-Glyceraldehyde 3-phosphate <=> D-Ribose 5-phosphate + D-Xylulose 5-phosphate (R01641, EC 2.2.1.1). Catalysed by transketolase: BPP43_09620, BPP43_09625.
12. D-Ribose 5-phosphate <=> D-Ribulose 5-phosphate (R01056, EC 5.3.1.6). Catalysed by ribose 5-phosphate isomerase B: BPP43_02180.
13. From the product of step 11: D-Xylulose 5-phosphate => D-Ribulose 5-phosphate. D-Ribulose 5-phosphate <=> D-Xylulose 5-phosphate (R01529, EC 5.1.3.1). Catalysed by ribulose-phosphate 3-epimerase: BPP43_01475.
14. D-Ribulose 5-phosphate => D-Ribulose 1,5-bisphosphate. Reaction R01523.

Further reactions:
- (S)-Malate <=> Pyruvate + CO2. (S)-Malate + NADP+ <=> Pyruvate + CO2 + NADPH + H+ (R00216, EC 1.1.1.40). Catalysed by malate dehydrogenase (oxaloacetate-decarboxylating)(NADP+): BPP43_06495.
